platelet (rlecover007/CHEME7700_FinalProject): Cholesterol Metabolism
Organism: Homo sapiens
26 reactions and 23 genes.

1. acetyl-CoA C-acetyltransferase
   2 Acetyl-CoA => Acetoacetyl-CoA + CoA  (cytoplasm)
   Genes: KRT17

2. Hydroxymethylglutaryl CoA synthase (ir)
   Acetoacetyl-CoA + Acetyl-CoA + H2O => CoA + H+ + Hydroxymethylglutaryl-CoA  (cytoplasm)
   Genes: (HMGCS1) or (HMGCS1)

3. Hydroxymethylglutaryl CoA reductase (ir), EC 1.1.1.34
   2 H+ + Hydroxymethylglutaryl-CoA + 2 NADPH => CoA + (R)-Mevalonate + 2 NADP+  (peroxisome)
   Genes: HMGCR

4. mevalonate kinase (atp), EC 2.7.1.36
   ATP + (R)-Mevalonate => (R)-5-Phosphomevalonate + ADP + H+  (peroxisome)
   Genes: MVK

5. phosphomevalonate kinase, EC 2.7.4.2
   (R)-5-Phosphomevalonate + ATP => (R)-5-Diphosphomevalonate + ADP  (peroxisome)
   Genes: PMVK

6. diphosphomevalonate decarboxylase, EC 4.1.1.33
   (R)-5-Diphosphomevalonate + ATP => ADP + CO2 + Isopentenyl diphosphate + Phosphate  (peroxisome)
   Genes: MVD

7. dimethylallyltranstransferase, EC 2.5.1.1
   Dimethylallyl diphosphate + Isopentenyl diphosphate => Geranyl diphosphate + Diphosphate  (peroxisome)
   Genes: FDPS

8. geranyltranstransferase, EC 2.5.1.10
   Geranyl diphosphate + Isopentenyl diphosphate => Farnesyl diphosphate + Diphosphate  (peroxisome)
   Genes: FDPS

9. isopentenyl-diphosphate D-isomerase, EC 5.3.3.2
   Isopentenyl diphosphate <=> Dimethylallyl diphosphate  (peroxisome)
   Genes: (IDI1) or (IDI2)

10. hydroxymethylglutaryl-CoA lyase, EC 4.1.3.4
   Hydroxymethylglutaryl-CoA => Acetoacetate + Acetyl-CoA  (mitochondrion)
   Genes: (HMGCL) or (HMGCLL1)

11. hydroxymethylglutaryl-CoA lyase, EC 4.1.3.4
   Hydroxymethylglutaryl-CoA => Acetoacetate + Acetyl-CoA  (peroxisome)
   Genes: HMGCL

12. Squalene synthase, EC 2.5.1.21
   2 Farnesyl diphosphate + H+ + NADPH => NADP+ + 2 Diphosphate + Squalene  (endoplasmic_reticulum)
   Genes: FDFT1

13. Squalene epoxidase, endoplasmic reticular (NADP), EC 1.14.13.132, 1.14.14.17, 1.14.99.7
   H+ + NADPH + O2 + Squalene => (S)-Squalene-2,3-epoxide + H2O + NADP+  (endoplasmic_reticulum)
   Genes: SQLE

14. lanosterol synthase, EC 5.4.99.7
   (S)-Squalene-2,3-epoxide => Lanosterol  (endoplasmic_reticulum)
   Genes: LSS

15. cytochrome P450 lanosterol 14-alpha-demethylase
   2 H+ + Lanosterol + 3 NADPH + 3 O2 => 4,4-dimethylcholesta-8,14,24-trienol + Formate + 4 H2O + 3 NADP+  (endoplasmic_reticulum)
   Genes: CYP51A1

16. C-14 sterol reductase
   4,4-dimethylcholesta-8,14,24-trienol + H+ + NADPH => 4,4-dimethylzymosterol + NADP+  (endoplasmic_reticulum)
   Genes: TM7SF2

17. C-4 sterol methyl oxidase (4,4-dimethylzymosterol)
   4,4-dimethylzymosterol + 3 H+ + 3 NADPH + 3 O2 => 4-Methylzymosterol intermediate 1 + 4 H2O + 3 NADP+  (endoplasmic_reticulum)
   Genes: MSMO1

18. C-3 sterol dehydrogenase (4-methylzymosterol)
   4-Methylzymosterol intermediate 1 + NADP+ => 4-Methylzymosterol intermediate 2 + CO2 + H+ + NADPH  (endoplasmic_reticulum)
   Genes: NSDHL

19. C-4 methyl sterol oxidase
   4-Methylzymosterol intermediate 2 + NADP+ + O2 => CO2 + H+ + NADPH + zymosterol intermediate 2  (endoplasmic_reticulum)
   Genes: NSDHL

20. C-3 sterol keto reductase (zymosterol)
   H+ + NADPH + zymosterol intermediate 2 => NADP+ + zymosterol  (endoplasmic_reticulum)
   Genes: HSD17B4

21. 24-dehydrocholesterol reductase [Precursor]
   FADH2 + zymosterol => FAD + Zymostenol  (endoplasmic_reticulum)
   Genes: DHCR24

22. 3-beta-hydroxysteroid-delta(8),delta(7)-isomerase, EC 5.3.3.5
   Zymostenol => 5alpha-Cholest-7-en-3beta-ol  (endoplasmic_reticulum)
   Genes: EBP

23. Lathosterol oxidase, EC 1.14.21.6
   H+ + 5alpha-Cholest-7-en-3beta-ol + NADPH + O2 => 7-Dehydrocholesterol + 2 H2O + NADP+  (endoplasmic_reticulum)
   Genes: SC5D

24. 7-dehydrocholesterol reductase, EC 1.3.1.21
   7-Dehydrocholesterol + H+ + NADPH => Cholesterol + NADP+  (endoplasmic_reticulum)
   Genes: DHCR7

25. 3-beta-hydroxysteroid-delta(8),delta(7)-isomerase, EC 5.3.3.5
   zymosterol => Cholesta-7,24-dien-3beta-ol  (endoplasmic_reticulum)
   Genes: EBP

26. 24-dehydrocholesterol reductase [Precursor]
   Cholesta-7,24-dien-3beta-ol + FADH2 => FAD + 5alpha-Cholest-7-en-3beta-ol  (endoplasmic_reticulum)
   Genes: DHCR24